Ether lipid metabolism in Anaeromyxobacter sp. (strain K)
Subsystem of Path2Models BMID000000141492, a genome-scale metabolic model of Anaeromyxobacter sp. (strain K). It holds 2 reactions and 1 gene.
The model assigns no subsystems; reactions are grouped by the KEGG pathway of their KEGG reaction, so a group may be only a fragment of its pathway. Arrows are two-way because the pipeline did not curate directions.

1. Plasmenylethanolamine ethanolamine phosphohydrolase, EC 3.1.4.3
   H(+) + phosphoethanolamine + 1-O-(alk-1-enyl)-2-O-acylglycerol <=> 1-(alk-1-enyl)-2-acyl-sn-glycero-3-phosphoethanolamine + H2O  (intracellular)
   Genes: AnaeK_3323
   KEGG R07381

2. R07384, EC 2.7.8.1
   H(+) + 1-(alk-1-enyl)-2-acyl-sn-glycero-3-phosphoethanolamine + CMP <=> 1-O-(alk-1-enyl)-2-O-acylglycerol + CDP-ethanolamine(1-)  (intracellular)
   Genes: AnaeK_3323
   KEGG R07384